Path2Models BMID000000140741: Fatty acid biosynthesis
Organism: Dehalococcoides sp. (strain CBDB1)
34 reactions and 9 genes.
The model assigns no subsystems; reactions are grouped by the KEGG pathway of their KEGG reaction, so a group may be only a fragment of its pathway. Arrows are two-way because the pipeline did not curate directions.

reaction | equation | compartment | EC | gene rule | PMID
MNXR1839_i: R07765 | H(+) + NADH(2-) + (2E)-Octadecenoyl-[acp] ⇌ Octadecanoyl-[acyl-carrier protein] + NAD(+) | intracellular | 1.3.1.93 | cbdb_A1199 | -
MNXR1835_i: Hexadecanoyl-[acyl-carrier protein]:malonyl-CoA C-acyltransferase(decarboxylating, oxoacyl- and enoyl-reducing) | H(+) + NADH(2-) + trans-Hexadec-2-enoyl-[acp] ⇌ NAD(+) + palmitoyl-[acyl-carrier protein] | intracellular | 1.3.1.9, 2.3.1.86 | cbdb_A1199 | -
MNXR36453_i: R07762 | CO(2) + 3-Oxostearoyl-[acp] + holo-[acyl-carrier protein] ⇌ carboxyacetyl-[acyl-carrier protein] + palmitoyl-[acyl-carrier protein] | intracellular | 2.3.1.179, 2.3.1.199, 2.3.1.41 | cbdb_A921 | -
MNXR1836_i: Hexadecanoyl-[acyl-carrier protein:malonyl-CoA C-acyltransferase(decarboxylating, oxoacyl- and enoyl-reducing and thioester-hydrolysing) | H(+) + trans-Hexadec-2-enoyl-[acp] + NADPH ⇌ NADP(+) + palmitoyl-[acyl-carrier protein] | intracellular | 1.3.1.10, 2.3.1.85 | cbdb_A1199 | -
MNXR192_i: R07763 | H(+) + 3-Oxostearoyl-[acp] + NADPH ⇌ 3-Hydroxyoctadecanoyl-[acp] + NADP(+) | intracellular | 1.1.1.100 | cbdb_A1205 | -
MNXR190_i: (3R)-3-Hydroxypalmitoyl-[acyl-carrier-protein]:NADP+ oxidoreductase | H(+) + 3-oxopalmitoyl-[acyl-carrier protein] + NADPH ⇌ (3R)-3-Hydroxypalmitoyl-[acyl-carrier protein] + NADP(+) | intracellular | 1.1.1.100, 2.3.1.85, 2.3.1.86 | cbdb_A1205 | -
MNXR188_i: (3R)-3-Hydroxytetradecanoyl-[acyl-carrier-protein]:NADP+ oxidoreductase | H(+) + 3-Oxotetradecanoyl-[acp] + NADPH ⇌ (3R)-3-Hydroxytetradecanoyl-[acyl-carrier protein] + NADP(+) | intracellular | 1.1.1.100, 2.3.1.85, 2.3.1.86 | cbdb_A1205 | -
MNXR186_i: (3R)-3-Hydroxydodecanoyl-[acyl-carrier-protein]:NADP+ oxidoreductase | H(+) + 3-Oxododecanoyl-[acp] + NADPH ⇌ (R)-3-Hydroxydodecanoyl-[acp] + NADP(+) | intracellular | 1.1.1.100, 2.3.1.85, 2.3.1.86 | cbdb_A1205 | -
MNXR185_i: (3R)-3-Hydroxydecanoyl-[acyl-carrier-protein]:NADP+ oxidoreductase | H(+) + 3-Oxodecanoyl-[acp] + NADPH ⇌ (3R)-3-Hydroxydecanoyl-[acyl-carrier protein] + NADP(+) | intracellular | 1.1.1.100, 2.3.1.85, 2.3.1.86 | cbdb_A1205 | -
MNXR196_i: (3R)-3-Hydroxyoctanoyl-[acyl-carrier-protein]:NADP+ oxidoreductase | H(+) + 3-Oxooctanoyl-[acp] + NADPH ⇌ (3R)-3-Hydroxyoctanoyl-[acyl-carrier protein] + NADP(+) | intracellular | 1.1.1.100, 2.3.1.85, 2.3.1.86 | cbdb_A1205 | -
MNXR195_i: (3R)-3-Hydroxyhexanoyl-[acyl-carrier-protein]:NADP+ oxidoreductase | H(+) + 3-Oxohexanoyl-[acp] + NADPH ⇌ (R)-3-Hydroxyhexanoyl-[acp] + NADP(+) | intracellular | 1.1.1.100, 2.3.1.85, 2.3.1.86 | cbdb_A1205 | -
MNXR15709_i: (3R)-3-Hydroxybutanoyl-[acyl-carrier protein]:NADP+ oxidoreductase | H(+) + acetoacetyl-[acyl-carrier protein] + NADPH ⇌ NADP(+) + (3R)-3-Hydroxybutanoyl-[acyl-carrier protein] | intracellular | 1.1.1.100, 2.3.1.85, 2.3.1.86 | cbdb_A1205 | -
MNXR1832_i: Tetradecanoyl-[acyl-carrier protein]:malonyl-CoA C-acyltransferase(decarboxylating, oxoacyl- and enoyl-reducing and thioester-hydrolysing) | H(+) + trans-Tetradec-2-enoyl-[acp] + NADPH ⇌ NADP(+) + myristoyl-[acyl-carrier protein] | intracellular | 1.3.1.10, 2.3.1.85 | cbdb_A1199 | -
MNXR36129_i: Tetradecanoyl-[acyl-carrier protein]:malonyl-[acyl-carrier-protein] C-acyltransferase (decarboxylating) | CO(2) + 3-oxopalmitoyl-[acyl-carrier protein] + holo-[acyl-carrier protein] ⇌ carboxyacetyl-[acyl-carrier protein] + myristoyl-[acyl-carrier protein] | intracellular | 2.3.1.179, 2.3.1.180, 2.3.1.41, 2.3.1.85, 2.3.1.86 | cbdb_A921 | -
MNXR54913_i: dodecanoyl-[acyl-carrier-protein]:malonyl-[acyl-carrier-protein] C-acyltransferase (decarboxylating) | CO(2) + 3-Oxotetradecanoyl-[acp] + holo-[acyl-carrier protein] ⇌ carboxyacetyl-[acyl-carrier protein] + a dodecanoyl-[acp] | intracellular | 2.3.1.179, 2.3.1.180, 2.3.1.41, 2.3.1.85, 2.3.1.86 | cbdb_A921 | -
MNXR55308_i: Dodecanoyl-[acyl-carrier protein]:malonyl-CoA C-acyltransferase(decarboxylating, oxoacyl- and enoyl-reducing) | H(+) + NADH(2-) + trans-Dodec-2-enoyl-[acp] ⇌ a dodecanoyl-[acp] + NAD(+) | intracellular | 1.3.1.9, 2.3.1.86 | cbdb_A1199 | -
MNXR55309_i: Dodecanoyl-[acyl-carrier protein]: malonyl-CoA C-acyltransferase(decarboxylating, oxoacyl- and enoyl-reducing and thioester-hydrolysing) | H(+) + trans-Dodec-2-enoyl-[acp] + NADPH ⇌ NADP(+) + a dodecanoyl-[acp] | intracellular | 1.3.1.10, 2.3.1.85 | cbdb_A1199 | -
MNXR36855_i: Dodecanoyl-[acyl-carrier-protein] hydrolase | H2O + a dodecanoyl-[acp] ⇌ H(+) + laurate + holo-[acyl-carrier protein] | intracellular | 3.1.2.14, 3.1.2.21 | - | -
MNXR36128_i: Decanoyl-[acyl-carrier protein]:malonyl-[acyl-carrier-protein] C-acyltransferase (decarboxylating) | CO(2) + 3-Oxododecanoyl-[acp] + holo-[acyl-carrier protein] ⇌ decanoyl-[acyl-carrier protein] + carboxyacetyl-[acyl-carrier protein] | intracellular | 2.3.1.179, 2.3.1.180, 2.3.1.41, 2.3.1.85, 2.3.1.86 | cbdb_A921 | -
MNXR1825_i: Decanoyl-[acyl-carrier protein]:malonyl-CoA C-acyltransferase(decarboxylating, oxoacyl- and enoyl-reducing) | H(+) + NADH(2-) + trans-Dec-2-enoyl-[acp] ⇌ decanoyl-[acyl-carrier protein] + NAD(+) | intracellular | 1.3.1.9, 2.3.1.86 | cbdb_A1199 | -
MNXR1826_i: Decanoyl-[acyl-carrier protein]:malonyl-CoA C-acyltransferase(decarboxylating, oxoacyl- and enoyl-reducing and thioester-hydrolysing) | H(+) + trans-Dec-2-enoyl-[acp] + NADPH ⇌ decanoyl-[acyl-carrier protein] + NADP(+) | intracellular | 1.3.1.10, 2.3.1.85 | cbdb_A1199 | -
MNXR1848_i: Octanoyl-[acyl-carrier protein]:malonyl-CoA C-acyltransferase(decarboxylating, oxoacyl- and enoyl-reducing and thioester-hydrolysing) | H(+) + trans-Oct-2-enoyl-[acp] + NADPH ⇌ NADP(+) + octanoyl-[acyl-carrier protein] | intracellular | 1.3.1.10, 2.3.1.85 | cbdb_A1199 | -
MNXR1846_i: Hexanoyl-[acyl-carrier protein]:oxoacyl- and enoyl-reducing and thioester-hydrolysing) | H(+) + trans-Hex-2-enoyl-[acp] + NADPH ⇌ Hexanoyl-[acp] + NADP(+) | intracellular | 1.3.1.10, 2.3.1.85 | cbdb_A1199 | -
MNXR36126_i: hexanoyl-[acyl-carrier protein]:malonyl-[acyl-carrier-protein] C-acyltransferase (decarboxylating) | CO(2) + 3-Oxooctanoyl-[acp] + holo-[acyl-carrier protein] ⇌ carboxyacetyl-[acyl-carrier protein] + Hexanoyl-[acp] | intracellular | 2.3.1.179, 2.3.1.180, 2.3.1.41, 2.3.1.85, 2.3.1.86 | cbdb_A921 | -
MNXR1845_i: Hexanoyl-[acyl-carrier protein]:malonyl-CoA C-acyltransferase(decarboxylating, oxoacyl- and enoyl-reducing) | H(+) + NADH(2-) + trans-Hex-2-enoyl-[acp] ⇌ Hexanoyl-[acp] + NAD(+) | intracellular | 1.3.1.9, 2.3.1.86 | cbdb_A1199 | -
MNXR1831_i: Tetradecanoyl-[acyl-carrier protein]:malonyl-CoA C-acyltransferase(decarboxylating, oxoacyl- and enoyl-reducing) | H(+) + NADH(2-) + trans-Tetradec-2-enoyl-[acp] ⇌ myristoyl-[acyl-carrier protein] + NAD(+) | intracellular | 1.3.1.9, 2.3.1.86 | cbdb_A1199 | -
MNXR1847_i: Octanoyl-[acyl-carrier protein]:malonyl-CoA C-acyltransferase(decarboxylating, oxoacyl- and enoyl-reducing) | H(+) + NADH(2-) + trans-Oct-2-enoyl-[acp] ⇌ NAD(+) + octanoyl-[acyl-carrier protein] | intracellular | 1.3.1.9, 2.3.1.86 | cbdb_A1199 | -
MNXR1843_i: Butyryl-[acyl-carrier protein]:malonyl-CoA C-acyltransferase(decarboxylating, oxoacyl- and enoyl-reducing) | H(+) + NADH(2-) + But-2-enoyl-[acyl-carrier protein] ⇌ Butyryl-[acp] + NAD(+) | intracellular | 1.3.1.9, 2.3.1.86 | cbdb_A1199 | -
MNXR36125_i: butyryl-[acyl-carrier protein]:malonyl-[acyl-carrier-protein] C-acyltransferase (decarboxylating) | CO(2) + 3-Oxohexanoyl-[acp] + holo-[acyl-carrier protein] ⇌ carboxyacetyl-[acyl-carrier protein] + Butyryl-[acp] | intracellular | 2.3.1.179, 2.3.1.180, 2.3.1.41, 2.3.1.85, 2.3.1.86 | cbdb_A921 | -
MNXR1844_i: Butyryl-[acyl-carrier protein]:malonyl-CoA C-acyltransferase(decarboxylating, oxoacyl- and enoyl-reducing and thioester-hydrolysing) | H(+) + But-2-enoyl-[acyl-carrier protein] + NADPH ⇌ Butyryl-[acp] + NADP(+) | intracellular | 1.3.1.10 | cbdb_A1199 | -
MNXR36127_i: Octanoyl-[acyl-carrier protein]:malonyl-[acyl-carrier-protein] C-acyltransferase (decarboxylating) | CO(2) + 3-Oxodecanoyl-[acp] + holo-[acyl-carrier protein] ⇌ carboxyacetyl-[acyl-carrier protein] + octanoyl-[acyl-carrier protein] | intracellular | 2.3.1.179, 2.3.1.180, 2.3.1.41, 2.3.1.85, 2.3.1.86 | cbdb_A921 | -
MNXR35619_i: Malonyl-CoA:[acyl-carrier-protein] S-malonyltransferase | CoA + carboxyacetyl-[acyl-carrier protein] ⇌ malonyl-CoA(5-) + holo-[acyl-carrier protein] | intracellular | 2.3.1.0, 2.3.1.39, 2.3.1.85, 2.3.1.86 | cbdb_A1204 | -
MNXR36022_i: Acyl-[acyl-carrier-protein]:malonyl-[acyl-carrier-protein] C-acyltransferase (decarboxylating) | acetyl-[acyl-carrier protein] + carboxyacetyl-[acyl-carrier protein] ⇌ acetoacetyl-[acyl-carrier protein] + CO(2) + holo-[acyl-carrier protein] | intracellular | 2.3.1.179, 2.3.1.180, 2.3.1.41, 2.3.1.85, 2.3.1.86 | cbdb_A921 | -
MNXR2003_i: Palmitate:CoA ligase (AMP-forming) | diphosphate(3-) + AMP + palmitoyl-CoA ⇌ palmitate + CoA + ATP | intracellular | 6.2.1.12, 6.2.1.3 | cbdb_A1006 or cbdb_A901 or MetaCyc_GJXW_777_MONOMER or MetaCyc_GJXW_783_MONOMER or MetaCyc_GJXW_874_MONOMER | -